blankName (saracardoso/Metabolic_Models): Beta oxidation of phytanic acid (peroxisomal)
Organism: Homo sapiens
21 reactions and 24 genes.

1. MAR03480, EC 6.2.1.24
   AMP + phytanoyl-CoA + PPi ⇌ ATP + CoA + phytanic acid  (cytosol)
   Genes: SLC27A2
   Evidence: PMID 11356164, 11356164
   KEGG R03631; MetaNetX MNXR103785, MNXR108311

2. MAR03482, EC 6.2.1.24
   AMP + phytanoyl-CoA + PPi ⇌ ATP + CoA + phytanic acid  (peroxisome)
   Genes: SLC27A2
   Evidence: PMID 11356164, 11356164, 10198260
   KEGG R03631; MetaNetX MNXR108311

3. MAR03484, EC 1.14.11.18
   AKG + O2 + phytanoyl-CoA → 2-hydroxyphytanoyl-CoA + CO2 + succinate  (peroxisome)
   Genes: PHYH
   Evidence: PMID 8954107, 8954107, 16186124, 11555634
   KEGG R05722; MetaNetX MNXR109782

4. MAR03486, EC 4.1.-.-
   2-hydroxyphytanoyl-CoA → 2(S)-pristanal + formyl-CoA  (peroxisome)
   Genes: HACL1 or KRTAP11-1
   Evidence: PMID 10468558, 10468558, 9166898
   MetaNetX MNXR118525

5. MAR03488, EC 1.14.11.18
   2(S)-pristanal + H2O + NAD+ → (2R,6S,10S)-pristanate + 2 H+ + NADH  (peroxisome)
   Genes: PHYH
   Evidence: PMID 9662422, 9662422, 11356164, 11356164
   MetaNetX MNXR95747

6. MAR03489, EC 6.2.1.3
   (2R,6S,10S)-pristanate + ATP + CoA ⇌ (2S)-pristanoyl-CoA + AMP + PPi  (peroxisome)
   Genes: ACSL4 or ACSBG1 or ACOT2 or ACSL3 or ACSBG2 or SLC27A2 or ACSL1 or ACSL6 or ACOT4 or ACSL5 or MEIKIN
   Evidence: PMID 11356164, 11356164

7. MAR03491, EC 5.1.99.4
   (2R)-pristanoyl-CoA ⇌ (2S)-pristanoyl-CoA  (peroxisome)
   Genes: AMACR
   Evidence: PMID 11060344, 11060359, 7649182
   Rhea 40450, 40447; MetaNetX MNXR124916

8. MAR03498, EC 1.3.3.6
   (2S)-pristanoyl-CoA + O2 → H2O2 + trans-2,3-dehydropristanoyl-CoA  (peroxisome)
   Genes: ACOX3 or ACOX1
   Evidence: PMID 11356164, 9271077, 11356164, 8387517, 8943006, 15599942
   MetaNetX MNXR124340

9. MAR03501, EC 4.2.1.17
   H2O + trans-2,3-dehydropristanoyl-CoA → 3-hydroxypristanoyl-CoA  (peroxisome)
   Genes: HADHA and EHHADH and ECI1 and ECI2
   Evidence: PMID 11060359, 16385454, 8902629, 9089413
   MetaNetX MNXR124341

10. MAR03503, EC 1.1.1.35, 1.1.1.211
   3-hydroxypristanoyl-CoA + NAD+ → 3-ketopristanoyl-CoA + H+ + NADH  (peroxisome)
   Genes: ACAA1 and EHHADH and HSD17B4
   Evidence: PMID 11060359, 16385454, 8902629, 9089413

11. MAR03505, EC 2.3.1.154
   3-ketopristanoyl-CoA + CoA → 4,8,12-trimethyltridecanoyl-CoA + propanoyl-CoA  (peroxisome)
   Genes: ACAA1 and MYO5B
   Evidence: PMID 10706581, 16685654
   KEGG R05330; MetaNetX MNXR109488

12. MAR03506, EC 1.3.3.6
   4,8,12-trimethyltridecanoyl-CoA + O2 → (4R,8R,12R)-trimethyl-(2E)-tridecenoyl-CoA + H2O2  (peroxisome)
   Genes: ACOX3 or ACOX1
   Evidence: PMID 11356164, 9271077, 11356164, 9271077, 9469587

13. MAR03508, EC 4.2.1.17
   (4R,8R,12R)-trimethyl-(2E)-tridecenoyl-CoA + H2O → 3(R)-hydroxy-(4R,8R,12R)-trimethyl-tridecanoyl-CoA  (peroxisome)
   Genes: HADHA and EHHADH and ECI1 and ECI2
   Evidence: PMID 11060359, 11060359

14. MAR03509, EC 1.1.1.35, 1.1.1.211
   3(R)-hydroxy-(4R,8R,12R)-trimethyl-tridecanoyl-CoA + NAD+ → 3-oxo-(4R,8R,12R)-trimethyl-tridecanoyl-CoA + H+ + NADH  (peroxisome)
   Genes: ACAA1 and EHHADH and HSD17B4
   Evidence: PMID 11060359, 11060359

15. MAR03510, EC 2.3.1.16
   3-oxo-(4R,8R,12R)-trimethyl-tridecanoyl-CoA + CoA → (2R,6R,10R)-trimethyl-hendecanoyl-CoA + acetyl-CoA  (peroxisome)
   Genes: ACAA1 and MYO5B
   Evidence: PMID 11060359, 11060359

16. MAR03511, EC 5.1.99.4
   (2R,6R,10R)-trimethyl-hendecanoyl-CoA → (2S,6R,10R)-trimethyl-hendecanoyl-CoA  (peroxisome)
   Genes: AMACR
   Evidence: PMID 11060359, 11060359

17. MAR03512, EC 1.3.3.6
   (2S,6R,10R)-trimethyl-hendecanoyl-CoA + O2 → (2S,6R,10R)-trimethyl-(2E)-hendecenoyl-CoA + H2O2  (peroxisome)
   Genes: ACOX3 or ACOX1
   Evidence: PMID 11356164, 9271077, 11356164, 9271077

18. MAR03513, EC 4.2.1.17
   (2S,6R,10R)-trimethyl-(2E)-hendecenoyl-CoA + H2O → 3(R)-hydroxy-(2S,6R,10)-trimethyl-hendecanoyl-CoA  (peroxisome)
   Genes: HADHA and EHHADH and ECI1 and ECI2
   Evidence: PMID 11060359, 11060359

19. MAR03514, EC 1.1.1.35, 1.1.1.211
   3(R)-hydroxy-(2S,6R,10)-trimethyl-hendecanoyl-CoA + NAD+ → 3-oxo-(2S,6R,10R)-trimethyl-hendecanoyl-CoA + H+ + NADH  (peroxisome)
   Genes: ACAA1 and EHHADH and HSD17B4
   Evidence: PMID 11060359, 11060359

20. MAR03515, EC 2.3.1.154
   3-oxo-(2S,6R,10R)-trimethyl-hendecanoyl-CoA + CoA → 4(R),8-dimethyl-nonanoyl-CoA + propanoyl-CoA  (peroxisome)
   Genes: ACAA1 and MYO5B
   Evidence: PMID 11060359, 11060359

21. MAR03493, EC 6.2.1.-
   (2R)-pristanoyl-CoA + AMP + PPi ⇌ ATP + CoA + pristanic acid  (peroxisome)
   Genes: SLC27A2
   Evidence: PMID 11356164, 11356164, 10198260
   MetaNetX MNXR103786, MNXR123753